S9_minglc_871_04-11-2021 (andreas-wagner-uzh/community-assembly-2022): Nitrogen metabolism
Organism: an organism or community that the file does not name
3 reactions.
The model file names no subsystems; reactions are grouped by the subsystem or pathway that their identifiers have in BiGG, VMH, KEGG or MetaCyc, so a group may be only a fragment of its pathway.

1. Cyanate C-N-lyase
   H+ + hco3 + cynt <=> CO2 + cbm  (cytosol)

2. carbamate hydro-lyase
   cbm <=> CO2 + NH3  (cytosol)

3. NADH:nitrate oxidoreductase
   NADH + H+ + no3 => H2O + NAD + no2  (cytosol)